Thioredoxin in Yarrowia lipolytica
Subsystem of Genome-scale model of Yarrowia lipolytica W29 (Wheeldon-Lab/iyali26_gem), a genome-scale metabolic model of Yarrowia lipolytica. It holds 3 reactions and 5 genes.

- hydrogen peroxide + TRX1 => 2 H2O + TRX1-disulphide in the cytoplasm. hydrogen peroxide reductase (thioredoxin), encoded by YALI1_B19932g [YALI1B19932g] and YALI1_F02309g [YALI1F02309g].
- hydrogen peroxide + TRX1 => 2 H2O + TRX1-disulphide in the mitochondria. hydrogen peroxide reductase (thioredoxin), encoded by (YALI1_F11583g [YALI1F11583g] and YALI1_F02309g [YALI1F02309g]) or YALI1_E27791g [YALI1E27791g].
- hydrogen peroxide + TRX1 => 2 H2O + TRX1-disulphide in the peroxisome. hydrogen peroxide reductase (thioredoxin), encoded by YALI1_E30028g [YALI1E30028g] and YALI1_F02309g [YALI1F02309g].

Genes: YALI1_B19932g, YALI1_F02309g, YALI1_F11583g, YALI1_E27791g, YALI1_E30028g